O-Antigen nucleotide sugar biosynthesis - Halomonas sp. MS1
KEGG pathway hams00541
Organism: Halomonas sp. MS1 (Prokaryotes > Bacteria > other Gammaproteobacteria > Halomonas)
Projected from a reference pathway through KEGG orthologs, so not all of it need apply to this organism.
Only part of this genome's gene assignments is listed here.
Class: Metabolism > Glycan biosynthesis and metabolism

## ADP-LDmanHep biosynthesis, sedoheptulose-7P => ADP-LDmanHep (module M00064, complete in this genome)
Step 1: Sedoheptulose 7-phosphate <=> D-glycero-beta-D-manno-Heptose 7-phosphate (R05645, EC 5.3.1.28). Catalysed by D-sedoheptulose 7-phosphate isomerase: NF683_19495.
Step 2: D-glycero-beta-D-manno-Heptose 7-phosphate => D-glycero-beta-D-manno-Heptose 1,7-bisphosphate. ATP + D-glycero-beta-D-manno-Heptose 7-phosphate <=> ADP + D-glycero-beta-D-manno-Heptose 1,7-bisphosphate (R05646, EC 2.7.1.167). Catalysed by D-beta-D-heptose 7-phosphate kinase / D-beta-D-heptose 1-phosphate adenosyltransferase: hldE (NF683_07245).
Step 3: D-glycero-beta-D-manno-Heptose 1,7-bisphosphate => D-glycero-beta-D-manno-Heptose 1-phosphate. D-glycero-beta-D-manno-Heptose 1,7-bisphosphate + H2O <=> D-glycero-beta-D-manno-Heptose 1-phosphate + Orthophosphate (R05647, EC 3.1.3.82). Catalysed by D-glycero-D-manno-heptose 1,7-bisphosphate phosphatase: gmhB (NF683_07190).
Step 4: D-glycero-beta-D-manno-Heptose 1-phosphate => ADP-D-glycero-beta-D-manno-heptose. ATP + D-glycero-beta-D-manno-Heptose 1-phosphate <=> Diphosphate + ADP-D-glycero-beta-D-manno-heptose (R05644, EC 2.7.7.70). Catalysed by D-beta-D-heptose 7-phosphate kinase / D-beta-D-heptose 1-phosphate adenosyltransferase: hldE.
Step 5: ADP-D-glycero-beta-D-manno-heptose <=> ADP-L-glycero-beta-D-manno-heptose (R05176, EC 5.1.3.20). Catalysed by ADP-L-glycero-D-manno-heptose 6-epimerase: rfaD (NF683_07205).

## dTDP-L-Rha biosynthesis, Glc-1P => dTDP-L-Rha (module M00793, complete in this genome)
Step 1: D-Glucose 1-phosphate => dTDP-glucose. dTTP + D-Glucose 1-phosphate <=> Diphosphate + dTDP-glucose (R02328, EC 2.7.7.24). Catalysed by glucose-1-phosphate thymidylyltransferase: rfbA (NF683_20795).
Step 2: dTDP-glucose => dTDP-4-oxo-6-deoxy-D-glucose. dTDP-glucose <=> dTDP-4-oxo-6-deoxy-D-glucose + H2O (R06513, EC 4.2.1.46). Catalysed by dTDP-glucose 4,6-dehydratase: rfbB (NF683_20805).
Step 3: dTDP-4-oxo-6-deoxy-D-glucose <=> dTDP-4-dehydro-beta-L-rhamnose (R06514, EC 5.1.3.13). Catalysed by dTDP-4-dehydrorhamnose 3,5-epimerase: rfbC (NF683_10940), rfbC (NF683_20790).
Step 4: dTDP-4-dehydro-beta-L-rhamnose => dTDP-L-rhamnose. Reaction R02777.

## CMP-KDO biosynthesis, ribulose-5P => CMP-KDO (module M00063, complete in this genome)
Step 1: D-Ribulose 5-phosphate <=> D-Arabinose 5-phosphate. Reaction R01530.
Step 2: D-Arabinose 5-phosphate => 3-Deoxy-D-manno-octulosonate 8-phosphate. 3-Deoxy-D-manno-octulosonate 8-phosphate + Orthophosphate <=> Phosphoenolpyruvate + D-Arabinose 5-phosphate + H2O (R03254, EC 2.5.1.55). Catalysed by 2-dehydro-3-deoxyphosphooctonate aldolase (KDO 8-P synthase): kdsA (NF683_10890).
Step 3: 3-Deoxy-D-manno-octulosonate 8-phosphate => 3-Deoxy-D-manno-octulosonate. Reaction R03350.
Step 4: 3-Deoxy-D-manno-octulosonate => CMP-3-deoxy-D-manno-octulosonate. CTP + 3-Deoxy-D-manno-octulosonate <=> Diphosphate + CMP-3-deoxy-D-manno-octulosonate (R03351, EC 2.7.7.38). Catalysed by 3-deoxy-manno-octulosonate cytidylyltransferase (CMP-KDO synthetase): kdsB (NF683_19325).

## GDP-DDmanHep biosynthesis, sedoheptulose-7P => GDP-DDmanHep (module M01028, partly present)
Step 1: Sedoheptulose 7-phosphate <=> D-glycero-alpha-D-manno-Heptose 7-phosphate (R09769, EC 5.3.1.28). Catalysed by D-sedoheptulose 7-phosphate isomerase: NF683_19495.
Step 2: D-glycero-alpha-D-manno-Heptose 7-phosphate => D-glycero-alpha-D-manno-Heptose 1,7-bisphosphate. Reaction R09770.
Step 3: D-glycero-alpha-D-manno-Heptose 1,7-bisphosphate => D-glycero-alpha-D-manno-Heptose 1-phosphate. D-glycero-alpha-D-manno-Heptose 1,7-bisphosphate + H2O <=> D-glycero-alpha-D-manno-Heptose 1-phosphate + Orthophosphate (R09771, EC 3.1.3.83). Catalysed by D-glycero-D-manno-heptose 1,7-bisphosphate phosphatase: gmhB.
Step 4: D-glycero-alpha-D-manno-Heptose 1-phosphate => GDP-D-glycero-alpha-D-manno-heptose. Reaction R09772.

## Further reactions
D-Glucose 1-phosphate <=> CDP-glucose. CTP + D-Glucose 1-phosphate <=> Diphosphate + CDP-glucose (R00956, EC 2.7.7.33). Catalysed by glucose-1-phosphate cytidylyltransferase: rfbF (NF683_10930).
UDP-N-acetyl-alpha-D-glucosamine <=> UDP-N-acetyl-D-mannosamine (R00420, EC 5.1.3.14). Catalysed by UDP-N-acetylglucosamine 2-epimerase (non-hydrolysing): wecB (NF683_20765).
N-Acetyl-alpha-D-glucosamine 1-phosphate => UDP-N-acetyl-alpha-D-glucosamine. UTP + N-Acetyl-alpha-D-glucosamine 1-phosphate <=> Diphosphate + UDP-N-acetyl-alpha-D-glucosamine (R00416, EC 2.7.7.23). Catalysed by bifunctional UDP-N-acetylglucosamine pyrophosphorylase / glucosamine-1-phosphate N-acetyltransferase: glmU (NF683_06960).

## Modules complete in this genome
CMP-KDO biosynthesis, ribulose-5P => CMP-KDO (M00063)
ADP-LDmanHep biosynthesis, sedoheptulose-7P => ADP-LDmanHep (M00064)
dTDP-L-Rha biosynthesis, Glc-1P => dTDP-L-Rha (M00793)
UDP-ManNAcA biosynthesis, UDP-GlcNAc => UDP-ManNAcA (M01014)
